One subsystem of AGORA2 Bacillus cereus IS075, a genome-scale metabolic model of Bacillus cereus IS075, version 2.01: 3 reactions and 12 genes.

- 3a,7a-Dihydroxy-5b-24-oxocholestanoyl-CoA + CoA → chenodeoxycholoyl coenzyme a + Propanoyl-CoA in the cytosol. Propanoyl Coenzyme A C-Acyltransferase cytosolic, encoded by WP_001084170.1.
- choloyl-CoA(4-) + H2O → Cholate + CoA + H+ in the cytosol. Palmitoyl Coenzyme A Hydrolase, encoded by WP_000134902.1 or IAU_RS04715.
- NAD+ + 5beta-cholestane-3alpha,7alpha,26-triol ⇌ H+ + NADH + 3alpha,7alpha-dihydroxy-5beta-cholestan-26-al in the cytosol. Alcohol Dehydrogenase Bile Acid Biosynthesis, encoded by IAU_RS01370 or WP_000546064.1 or WP_000645253.1 or WP_000437340.1 or WP_000644320.1 or WP_001158497.1 or IAU_RS14250 or IAU_RS05095 or IAU_RS03485.

Genes: WP_001084170.1, WP_000134902.1, IAU_RS04715, IAU_RS01370, WP_000546064.1, WP_000645253.1, WP_000437340.1, WP_000644320.1, WP_001158497.1, IAU_RS14250, IAU_RS05095, IAU_RS03485

Subsystem: Bile acid synthesis